Lysine biosynthesis in Lactiplantibacillus plantarum
Subsystem of Lactobacillus plantarum strain CIF17A4 (Tjmoutinho/Lactobacillus), a genome-scale metabolic model of Lactiplantibacillus plantarum. It holds 7 reactions and 4 genes.
The model file names no subsystems; reactions are grouped by the subsystem or pathway that their identifiers have in BiGG, VMH, KEGG or MetaCyc, so a group may be only a fragment of its pathway.

1. N6-Acetyl-LL-2,6-diaminoheptanedioate amidohydrolase, EC 3.5.1.47
   H2O + N-acetyl-LL-2,6-diaminopimelate ⇌ Acetate + LL-2,6-Diaminopimelate  (cytosol)
   Genes: 1590_._342_._peg_._2041

2. LL-2,6-Diaminoheptanedioate 2-epimerase, EC 5.1.1.7
   LL-2,6-Diaminopimelate ⇌ meso-2,6-Diaminopimelate  (cytosol)
   Genes: 1590_._342_._peg_._1750

3. meso-2,6-diaminoheptanedioate carboxy-lyase (L-lysine-forming), EC 4.1.1.20
   H+ + meso-2,6-Diaminopimelate ⇌ CO2 + L-Lysine  (cytosol)
   Genes: 1590_._342_._peg_._602

4. UDP-N-acetylmuramoyl-L-alanyl-D-glutamate:(L)-meso-2,6-diaminoheptanedioate gamma-ligase (ADP-forming), EC 6.3.2.13
   ATP + meso-2,6-Diaminopimelate + UDP-N-acetylmuramoyl-L-alanyl-D-glutamate → ADP + Phosphate + H+ + UDP-N-acetylmuramoyl-L-alanyl-D-gamma-glutamyl-meso-2-6-diaminopimelate  (cytosol)

5. UDP-N-acetylmuramoyl-L-alanyl-D-glutamyl-meso-2,6-diaminoheptanedioate:D-alanyl-D-alanine ligase(ADP-forming), EC 6.3.2.10, 6.3.2.15
   ATP + Ala-Ala + UDP-N-acetylmuramoyl-L-alanyl-D-gamma-glutamyl-meso-2-6-diaminopimelate → ADP + Phosphate + H+ + UDP-N-acetylmuramoyl-L-alanyl-D-glutamyl-6-carboxy-L-lysyl-D-alanyl- D-alanine  (cytosol)

6. rxn03012, EC 3.5.99.-
   L-2-Amino-6-oxopimelate → H2O + H+ + tetrahydrodipicolinate  (cytosol)

7. Acetyl-CoA:L-2,3,4,5-tetrahydrodipicolinate N2-acetyltransferase, EC 2.3.1.89
   H2O + Acetyl-CoA + tetrahydrodipicolinate ⇌ CoA + L-2-Acetamido-6-oxopimelate  (cytosol)
   Genes: 1590_._342_._peg_._2040